A KEGG organism pathway
Organism: Pseudomonas aeruginosa YL84 (Prokaryotes > Bacteria > other Gammaproteobacteria > Pseudomonas)
Derived from the reference map by orthology, which does not show that the pathway is active here.

Reaction sequence 1:
(1) L-Glutamate => N-Acetyl-L-glutamate. Acetyl-CoA + L-Glutamate <=> CoA + N-Acetyl-L-glutamate (R00259, EC 2.3.1.1). Catalysed by glutamate N-acetyltransferase / amino-acid N-acetyltransferase: argJ (AI22_10145); amino-acid N-acetyltransferase: AI22_05835; N-acetylglutamate synthase: AI22_09470.
(2) N-Acetyl-L-glutamate => N-Acetyl-L-glutamate 5-phosphate. ATP + N-Acetyl-L-glutamate <=> ADP + N-Acetyl-L-glutamate 5-phosphate (R02649, EC 2.7.2.8). Catalysed by acetylglutamate kinase: AI22_05220.
(3) N-Acetyl-L-glutamate 5-phosphate => N-Acetyl-L-glutamate 5-semialdehyde. N-Acetyl-L-glutamate 5-semialdehyde + Orthophosphate + NADP+ <=> N-Acetyl-L-glutamate 5-phosphate + NADPH + H+ (R03443, EC 1.2.1.38). Catalysed by N-acetyl-gamma-glutamyl-phosphate reductase: argC (AI22_00570).
(4) N-Acetyl-L-glutamate 5-semialdehyde => N-Acetylornithine. N-Acetylornithine + 2-Oxoglutarate <=> N-Acetyl-L-glutamate 5-semialdehyde + L-Glutamate (R02283, EC 2.6.1.11). Catalysed by acetylornithine/N-succinyldiaminopimelate aminotransferase: argD (AI22_01220).
(5) N-Acetylornithine => L-Ornithine. N-Acetylornithine + H2O <=> Acetate + L-Ornithine (R00669, EC 3.5.1.16). Catalysed by acetylornithine deacetylase: AI22_04860, AI22_05825. Alternatively: N-Acetylornithine + L-Glutamate <=> L-Ornithine + N-Acetyl-L-glutamate (R02282, EC 2.3.1.35). Catalysed by glutamate N-acetyltransferase / amino-acid N-acetyltransferase: argJ.

Reaction sequence 2:
(1) Carbamoyl phosphate + L-Ornithine => L-Citrulline. Carbamoyl phosphate + L-Ornithine <=> Orthophosphate + L-Citrulline (R01398, EC 2.1.3.3). Catalysed by ornithine carbamoyltransferase: AI22_06000, AI22_26170.
(2) L-Citrulline + L-Aspartate => N-(L-Arginino)succinate. ATP + L-Citrulline + L-Aspartate <=> AMP + Diphosphate + N-(L-Arginino)succinate (R01954, EC 6.3.4.5). Catalysed by argininosuccinate synthase: AI22_26110.
(3) N-(L-Arginino)succinate => L-Arginine + Fumarate. N-(L-Arginino)succinate <=> Fumarate + L-Arginine (R01086, EC 4.3.2.1). Catalysed by argininosuccinate lyase: AI22_05525.

Reaction sequence 3 (genes listed for only part of it):
(1) Ammonia => L-Glutamine. ATP + L-Glutamate + Ammonia <=> ADP + Orthophosphate + L-Glutamine (R00253, EC 6.3.1.2). Catalysed by glutamine synthetase: AI22_02410, AI22_02420, AI22_04180, AI22_04255, glnA (AI22_06290), AI22_15795, AI22_18295, AI22_25320.
(2) L-Glutamine => Carbamoyl phosphate. 2 ATP + L-Glutamine + HCO3- + H2O <=> 2 ADP + Orthophosphate + L-Glutamate + Carbamoyl phosphate (R00575, EC 6.3.5.5). Catalysed by carbamoyl-phosphate synthase large subunit: carB (AI22_08140); carbamoyl-phosphate synthase small subunit: AI22_08130.
(3) Carbamoyl phosphate => L-Citrulline. Reaction R01398 (AI22_06000, AI22_26170), as in step 1 of reaction sequence 2.
(4) L-Citrulline => N-(L-Arginino)succinate. Reaction R01954 (AI22_26110), as in step 2 of reaction sequence 2.
(5) N-(L-Arginino)succinate => L-Arginine. Reaction R01086 (AI22_05525), as in step 3 of reaction sequence 2.
(6) L-Arginine => CO2 + Ammonia. Reaction R13308. No gene is listed for this step.

Further reactions:
  N-Acetyl-L-citrulline => L-Citrulline. N-Acetyl-L-citrulline + H2O <=> Acetate + L-Citrulline (R09107, EC 3.5.1.16). Catalysed by acetylornithine deacetylase: AI22_04860, AI22_05825.
  L-Glutamate <=> Ammonia. L-Glutamate + NAD+ + H2O <=> 2-Oxoglutarate + Ammonia + NADH + H+ (R00243, EC 1.4.1.2). Catalysed by glutamate dehydrogenase: AI22_23820.
  Ammonia <=> Carbamoyl phosphate. ATP + Ammonia + HCO3- <=> ADP + Carbamoyl phosphate + H2O (R00150, EC 2.7.2.2). Catalysed by carbamate kinase: AI22_05995.
  L-Glutamate <=> Ammonia. L-Glutamate + NADP+ + H2O <=> 2-Oxoglutarate + Ammonia + NADPH + H+ (R00248, EC 1.4.1.4). Catalysed by glutamate dehydrogenase (NADP+): AI22_09175.
  L-Arginine <=> L-Citrulline. L-Arginine + H2O <=> L-Citrulline + Ammonia (R00552, EC 3.5.3.6). Catalysed by arginine deiminase: AI22_06005.
  L-Glutamine => Ammonia. L-Glutamine + H2O <=> L-Glutamate + Ammonia (R00256, EC 3.5.1.2, 3.5.1.38, 6.3.5.5). Catalysed by glutaminase: AI22_16155; carbamoyl-phosphate synthase large subunit: carB; carbamoyl-phosphate synthase small subunit: AI22_08130; glutamin-(asparagin-)ase: AI22_15380.
  Urea => Ammonia + HCO3-. Urea + 2 H2O <=> HCO3- + 2 Ammonia (R13420, EC 3.5.1.5). Catalysed by urease subunit alpha: ureC (AI22_07555); urease subunit beta: ureB (AI22_07560); urease subunit gamma: ureA (AI22_07570).
  2-Oxoglutarate => L-Glutamate. L-Alanine + 2-Oxoglutarate <=> Pyruvate + L-Glutamate (R00258, EC 2.6.1.2). Catalysed by alanine-synthesizing transaminase: AI22_22595.
  2-Oxoglutarate => L-Glutamate. L-Aspartate + 2-Oxoglutarate <=> Oxaloacetate + L-Glutamate (R00355, EC 2.6.1.1). Catalysed by aspartate aminotransferase: AI22_11850.

Compounds on the reference map, across all species:
CO2; Ammonia; L-Glutamate; 2-Oxoglutarate; L-Aspartate; L-Arginine; L-Glutamine; L-Ornithine; Urea; Fumarate; Carbamoyl phosphate; HCO3-; L-Citrulline; N-Acetylornithine; N-Acetyl-L-glutamate; Urea-1-carboxylate; N-Acetyl-L-glutamate 5-semialdehyde; N-(L-Arginino)succinate; N-Acetyl-L-glutamate 5-phosphate; N-Acetyl-L-citrulline; LysW-L-glutamate; LysW-L-glutamyl 5-phosphate; LysW-L-glutamate 5-semialdehyde; LysW-L-ornithine

Name of this pathway: Arginine biosynthesis - Pseudomonas aeruginosa YL84
KEGG pathway paeg00220
Class: Metabolism > Amino acid metabolism

Modules complete in this genome:
  Ornithine biosynthesis, glutamate => ornithine (M00028)
  Arginine biosynthesis, ornithine => arginine (M00844)

Related pathways:
  Citrate cycle (TCA cycle); Pyrimidine metabolism; Alanine, aspartate and glutamate metabolism; Arginine and proline metabolism; D-Amino acid metabolism; Nitrogen metabolism
